iPae_1146 (maxm4/paSAmcs): Thiamine metabolism
Organism: Pseudomonas aeruginosa PAO1
6 reactions and 6 genes.

1. thiamine kinase, EC 2.7.1.89
   ATP + Thiamin <-> ADP + Thiamine phosphate  (cytoplasm)
   Genes: rbsK [PA1950]

2. thiamine-phosphate diphosphorylase, EC 2.5.1.3
   H+ + 4-Amino-2-methyl-5-diphosphomethylpyrimidine + 4-Methyl-5--2-phosphoethyl-thiazole <-> PPi + Thiamine phosphate  (cytoplasm)
   Genes: PA4400 or thiE [PA3976]

3. thiamine-phosphate kinase, EC 2.7.4.16
   ATP + Thiamine phosphate <-> ADP + TPP  (cytoplasm)
   Genes: thiL [PA4051]

4. 4-amino-5-hydroxymethyl-2-methylpyrimidine synthetase
   H2O + AIR <-> 2 H+ + Phosphate + 0.5 O2 + Glycolaldehyde + Toxopyrimidine  (cytoplasm)
   Genes: thiC [PA4973]

5. hydroxymethylpyrimidine kinase (ATP), EC 2.7.1.49
   ATP + Toxopyrimidine <-> ADP + 4-Amino-5-phosphomethyl-2-methylpyrimidine  (cytoplasm)
   Genes: thiD [PA3975]

6. phosphomethylpyrimidine kinase, EC 2.7.4.7
   ATP + 4-Amino-5-phosphomethyl-2-methylpyrimidine <-> ADP + 4-Amino-2-methyl-5-diphosphomethylpyrimidine  (cytoplasm)
   Genes: thiD [PA3975]